One subsystem of Path2Models BMID000000140373, a genome-scale metabolic model of Thermoplasma acidophilum (strain ATCC 25905 / DSM 1728 / JCM 9062 / NBRC 15155 / AMRC-C165): 4 reactions and 3 genes.
The model assigns no subsystems; reactions are grouped by the KEGG pathway of their KEGG reaction, so a group may be only a fragment of its pathway. Arrows are two-way because the pipeline did not curate directions.

- 3 H2O + GTP ⇌ 2 H(+) + diphosphate(3-) + formate + 2,5-diamino-4-hydroxy-6-(5-phosphonatoribosylamino)pyrimidine(3-) in the intracellular. GTP 7,8-8,9-dihydrolase (diphosphate-forming) (EC 3.5.4.25), encoded by Ta1014m.
- H(+) + ATP + flavin mononucleotide ⇌ diphosphate(3-) + FAD in the intracellular. ATP:FMN adenylyltransferase (EC 2.7.7.2), encoded by Ta1139.
- H(+) + CDP + flavin mononucleotide ⇌ riboflavin + CTP(3-) in the intracellular. CTP:riboflavin 5'-phosphotransferase (EC 2.7.1.161), encoded by Ta1064.
- H(+) + flavin mononucleotide + ADP ⇌ riboflavin + ATP in the intracellular. ATP:riboflavin 5'-phosphotransferase (EC 2.7.1.26), encoded by Ta1064.

Genes: Ta1014m, Ta1064, Ta1139

Subsystem: Riboflavin metabolism